O-Antigen nucleotide sugar biosynthesis - Vibrio parahaemolyticus BB22OP
KEGG pathway vpb00541
Organism: Vibrio parahaemolyticus BB22OP (Prokaryotes > Bacteria > other Gammaproteobacteria > Vibrio)
Derived from the reference map by orthology, which does not show that the pathway is active here.
Class: Metabolism > Glycan biosynthesis and metabolism

[GDP-L-Fuc biosynthesis, GDP-Man => GDP-L-Fuc (module M01016, complete in this genome)]
(1) GDP-mannose => GDP-4-dehydro-6-deoxy-D-mannose. GDP-mannose <=> GDP-4-dehydro-6-deoxy-D-mannose + H2O (R00888, EC 4.2.1.47). Catalysed by GDPmannose 4,6-dehydratase: VPBB_0238.
(2) GDP-4-dehydro-6-deoxy-D-mannose => GDP-L-fucose. GDP-L-fucose + NADP+ <=> GDP-4-dehydro-6-deoxy-D-mannose + NADPH + H+ (R05692, EC 1.1.1.271). Catalysed by GDP-L-fucose synthase: VPBB_0239.

[UDP-ManNAcA biosynthesis, UDP-GlcNAc => UDP-ManNAcA (module M01014, complete in this genome)]
(1) UDP-N-acetyl-alpha-D-glucosamine <=> UDP-N-acetyl-D-mannosamine (R00420, EC 5.1.3.14). Catalysed by UDP-N-acetylglucosamine 2-epimerase (non-hydrolysing): VPBB_0230.
(2) UDP-N-acetyl-D-mannosamine => UDP-N-acetyl-D-mannosaminouronate. UDP-N-acetyl-D-mannosamine + 2 NAD+ + H2O <=> UDP-N-acetyl-D-mannosaminouronate + 2 NADH + 2 H+ (R03317, EC 1.1.1.336). Catalysed by UDP-N-acetyl-D-mannosaminuronic acid dehydrogenase: VPBB_0231.

[dTDP-L-Rha biosynthesis, Glc-1P => dTDP-L-Rha (module M00793, partly present)]
(1) D-Glucose 1-phosphate => dTDP-glucose. dTTP + D-Glucose 1-phosphate <=> Diphosphate + dTDP-glucose (R02328, EC 2.7.7.24). Catalysed by glucose-1-phosphate thymidylyltransferase: VPBB_0205.
(2) dTDP-glucose => dTDP-4-oxo-6-deoxy-D-glucose. dTDP-glucose <=> dTDP-4-oxo-6-deoxy-D-glucose + H2O (R06513, EC 4.2.1.46). Catalysed by dTDP-glucose 4,6-dehydratase: VPBB_0204.
(3) dTDP-4-oxo-6-deoxy-D-glucose => dTDP-4-dehydro-beta-L-rhamnose. Reaction R06514. No gene is listed for this step.
(4) dTDP-4-dehydro-beta-L-rhamnose => dTDP-L-rhamnose. Reaction R02777. No gene is listed for this step.

[Further reactions]
- UDP-N-acetyl-alpha-D-glucosamine => UDP-2-acetamido-4-dehydro-2,6-dideoxyglucose. UDP-N-acetyl-alpha-D-glucosamine <=> UDP-2-acetamido-4-dehydro-2,6-dideoxyglucose + H2O (R10266, EC 4.2.1.135). Catalysed by UDP-N-acetylglucosamine 4,6-dehydratase: VPBB_0247.
- UDP-glucose => UDP-glucuronate. UDP-glucose + H2O + 2 NAD+ <=> UDP-glucuronate + 2 NADH + 2 H+ (R00286, EC 1.1.1.22). Catalysed by UDPglucose 6-dehydrogenase: VPBB_0248.
- UDP-2-acetamido-3-amino-2,3-dideoxy-alpha-D-glucuronate => UDP-2,3-diacetamido-2,3-dideoxy-alpha-D-glucuronate. Acetyl-CoA + UDP-2-acetamido-3-amino-2,3-dideoxy-alpha-D-glucuronate <=> CoA + UDP-2,3-diacetamido-2,3-dideoxy-alpha-D-glucuronate (R10100, EC 2.3.1.201). Catalysed by UDP-2-acetamido-3-amino-2,3-dideoxy-glucuronate N-acetyltransferase: VPBB_0207.
- D-Mannose 1-phosphate <=> GDP-mannose. GTP + D-Mannose 1-phosphate <=> Diphosphate + GDP-mannose (R00885, EC 2.7.7.13). Catalysed by mannose-1-phosphate guanylyltransferase: VPBB_0241.
- D-Glucose 1-phosphate <=> UDP-glucose. UTP + D-Glucose 1-phosphate <=> Diphosphate + UDP-glucose (R00289, EC 2.7.7.9). Catalysed by UTP--glucose-1-phosphate uridylyltransferase: VPBB_2531, VPBB_0249.
- N-Acetyl-alpha-D-glucosamine 1-phosphate => UDP-N-acetyl-alpha-D-glucosamine. UTP + N-Acetyl-alpha-D-glucosamine 1-phosphate <=> Diphosphate + UDP-N-acetyl-alpha-D-glucosamine (R00416, EC 2.7.7.23). Catalysed by bifunctional UDP-N-acetylglucosamine pyrophosphorylase / glucosamine-1-phosphate N-acetyltransferase: VPBB_2916.

[Other genes on the map]
- VPBB_A0825: UDP-glucose 4-epimerase [K01784; EC 5.1.3.2]
- VPBB_2229: UDP-glucose 4-epimerase [K01784; EC 5.1.3.2]
- VPBB_1859: dTDP-glucose 4,6-dehydratase [K08679; EC 5.1.3.6]
- VPBB_A1297: Mannose-6-phosphate isomerase [K01809; EC 5.3.1.8]
- VPBB_0243: Mannose-6-phosphate isomerase [K01809; EC 5.3.1.8]
- VPBB_A0879: Mannose-6-phosphate isomerase [K01809; EC 5.3.1.8]
- VPBB_0242: Phosphomannomutase [K01840; EC 5.4.2.8]
- VPBB_A0484: Phosphomannomutase [K01840; EC 5.4.2.8]

[Modules complete in this genome]
- ADP-LDmanHep biosynthesis, sedoheptulose-7P => ADP-LDmanHep (M00064)
- GDP-L-Fuc biosynthesis, GDP-Man => GDP-L-Fuc (M01016)
- UDP-ManNAcA biosynthesis, UDP-GlcNAc => UDP-ManNAcA (M01014)
